One subsystem of Oscillatoria-nigro-viridis (paromita98/RECONSTRUCTION-OF-GENOME-SCALE-METABOLIC-MODEL), a genome-scale metabolic model of an organism or community that the file does not name: 11 reactions and 3 genes.

reaction | equation | compartment | EC | gene rule | PMID
sucrose glucohydrolase | H2O + Sucrose → D-Glucose + D-Fructose | cytosol | 3.2.1.20 | NC_019729_1_2926760_2928193 | -
ATP:D-fructose 1-phosphotransferase | ATP + D-Fructose → H+ + ADP + D-fructose-1-phosphate | cytosol | 2.7.1.3 | - | -
D-Fructose 1-phosphate D-glyceraldehyde-3-phosphate-lyase | D-fructose-1-phosphate ⇌ Glycerone-phosphate + D-Glyceraldehyde | cytosol | 4.1.2.13, 4.1.2.7 | NC_019729_1_2340073_2341128 | -
D-glyceraldehyde-3-phosphate aldose-ketose-isomerase | Glyceraldehyde3-phosphate ⇌ Glycerone-phosphate | cytosol | 5.3.1.1 | NC_019729_1_1520301_1519579 | -
D-fructose-1,6-bisphosphate D-glyceraldehyde-3-phosphate-lyase (glycerone-phosphate-forming) | D-fructose-1,6-bisphosphate ⇌ Glycerone-phosphate + Glyceraldehyde3-phosphate | cytosol | 4.1.2.13, 4.1.2.7 | NC_019729_1_2340073_2341128 | -
Sedoheptulose 1,7-bisphosphate D-glyceraldehyde-3-phosphate-lyase | Sedoheptulose 1,7-bisphosphate ⇌ Glycerone-phosphate + D-Erythrose4-phosphate | cytosol | 4.1.2.13, 4.1.2.7 | NC_019729_1_2340073_2341128 | -
beta-D-fructose-1,6-bisphosphate D-glyceraldehyde-3-phosphate-lyase (glycerone-phosphate-forming) | 1,6-di-O-phosphonato-beta-D-fructofuranose ⇌ Glycerone-phosphate + Glyceraldehyde3-phosphate | cytosol | 4.1.2.13, 4.1.2.7 | NC_019729_1_2340073_2341128 | -
ATP:D-glyceraldehyde 3-phosphotransferase | ATP + D-Glyceraldehyde → H+ + ADP + Glyceraldehyde3-phosphate | cytosol | 2.7.1.28 | - | -
ATP:sedoheptulose 1-phosphotransferase | ATP + Volemulose → ADP + Sedoheptulose 1-phosphate | cytosol | 2.7.1.3 | - | -
sucrose alpha-glucohydrolase | H2O + Sucrose → ALPHA-D-GLUCOSE + FRUCTOSE | cytosol | 3.2.1.26, 3.2.1.48 | - | -
ATP:sedoheptulose 1-phosphotransferase | ATP + beta-D-Sedoheptulose → ADP + Sedoheptulose 1-phosphate | cytosol | 2.7.1.3 | - | -

Genes: NC_019729_1_2926760_2928193, NC_019729_1_1520301_1519579, NC_019729_1_2340073_2341128

Subsystem: sucrose degradation V (sucrose alpha-glucosidase)